Cardiolipin Biosynthesis CL(20:2(11Z,14Z)/14:0/20:4(5Z,8Z,11Z,14Z)/20:4(5Z,8Z,11Z,14Z)) (PW312945)

Organism: Mus musculus
Category: Metabolic
Propagated by homology from PW230701

Description
Cardiolipin (CL) is an important component of the inner mitochondrial membrane where it constitutes about 20% of the total lipid composition. It is essential for the optimal function of numerous enzymes that are involved in mitochondrial energy metabolism (Wikipedia). Cardiolipin biosynthesis occurs mainly in the mitochondria, but there also exists an alternative synthesis route for CDP-diacylglycerol that takes place in the endoplasmic reticulum. This second route may supplement this pathway. All membrane-localized enzymes are coloured dark green in the image. First, dihydroxyacetone phosphate (or glycerone phosphate) from glycolysis is used by the cytosolic enzyme glycerol-3-phosphate dehydrogenase [NAD(+)] to synthesize sn-glycerol 3-phosphate. Second, the mitochondrial outer membrane enzyme glycerol-3-phosphate acyltransferase esterifies an acyl-group to the sn-1 position of sn-glycerol 3-phosphate to form 1-acyl-sn-glycerol 3-phosphate (lysophosphatidic acid or LPA). Third, the enzyme 1-acyl-sn-glycerol-3-phosphate acyltransferase converts LPA into phosphatidic acid (PA or 1,2-diacyl-sn-glycerol 3-phosphate) by esterifying an acyl-group to the sn-2 position of the glycerol backbone. PA is then transferred to the inner mitochondrial membrane to continue cardiolipin synthesis. Fourth, magnesium-dependent phosphatidate cytidylyltransferase catalyzes the conversion of PA into CDP-diacylglycerol. Fifth, CDP-diacylglycerol--glycerol-3-phosphate 3-phosphatidyltransferase synthesizes phosphatidylglycerophosphate (PGP). Sixth, phosphatidylglycerophosphatase and protein-tyrosine phosphatase dephosphorylates PGP to form phosphatidylglycerol (PG). Last, cardiolipin synthase catalyzes the synthesis of cardiolipin by transferring a phosphatidyl group from a second CDP-diacylglycerol to PG. It requires a divalent metal cation cofactor.

Proteins
Glycerol-3-phosphate dehydrogenase [NAD(+)], cytoplasmic (Gpd1, P13707); Glycerol-3-phosphate dehydrogenase [NAD(+)], cytoplasmic (Gpd1, Q5DTS5); 1-Acyl-sn-glycerol-3-phosphate acyltransferase epsilon (Agpat5, Q9D1E8); 1-acyl-sn-glycerol-3-phosphate acyltransferase epsilon (Agpat5, Q8CGN6); Phosphatidate cytidylyltransferase 2 (Cds2, Q99L43); Phosphatidate cytidylyltransferase 2 (Cds2, Q6NSU1); CDP-diacylglycerol--glycerol-3-phosphate 3-phosphatidyltransferase, mitochondrial (Pgs1, Q8BHF7); CDP-diacylglycerol--glycerol-3-phosphate 3-phosphatidyltransferase, mitochondrial (Pgs1, Q8R4R7); Phosphatidylglycerophosphatase and protein-tyrosine phosphatase 1 (Ptpmt1, Q66GT5); Phosphatidylglycerophosphatase and protein-tyrosine phosphatase 1 (Ptpmt1, Q9D622); Glycerol-3-phosphate acyltransferase; Cardiolipin synthase

Genes in the diagram
Gpam, Crls1

Metabolites
CDP-DG(20:4(5Z,8Z,11Z,14Z)/20:4(5Z,8Z,11Z,14Z)); Coenzyme A; Cytidine monophosphate; Cytidine triphosphate; Dihydroxyacetone phosphate; Eicosadienoyl-CoA; Glycerol 3-phosphate; Hydrogen Ion; LysoPA(20:2(11Z,14Z)/0:0); NAD; NADH; PA(20:2(11Z,14Z)/14:0); PG(16:0/16:0); Phosphate; Pyrophosphate; Tetradecanoyl-CoA ; Water

Reactions among these elements
1. Dihydroxyacetone phosphate + NADH => Glycerol 3-phosphate + NAD; catalysed by Glycerol-3-phosphate dehydrogenase [NAD(+)], cytoplasmic (Gpd1)
2. Eicosadienoyl-CoA + Glycerol 3-phosphate => Coenzyme A + LysoPA(20:2(11Z,14Z)/0:0); catalysed by Glycerol-3-phosphate acyltransferase (Gpam)